One subsystem of BT (cumbof/muODE), a genome-scale metabolic model of an organism or community that the file does not name: 7 reactions and 2 genes.

1. D-myo-Inositol-1,3-bisphosphate 3-phosphohydrolase, EC 3.1.3.64
   H2O + Inositol 1,3-bisphosphate => 2 H+ + Phosphate + Inositol 1-phosphate  (cytosol)
   Genes: CP092641_1_4260
   KEGG R03330; MetaNetX MNXR108098

2. 1D-myo-inositol-3-phosphate lyase (isomerizing), EC 5.5.1.4
   D-glucose-6-phosphate <=> Inositol 3-phosphate  (cytosol)
   Genes: CP092641_1_4261
   KEGG R07324; MetaNetX MNXR101575

3. 1D-myo-inositol-3-phosphate lyase (isomerizing), EC 5.5.1.4
   6-O-phosphonato-alpha-D-glucopyranose <=> Inositol 3-phosphate  (cytosol)
   Genes: CP092641_1_4261

4. 1D-myo-inositol-3-phosphate lyase (isomerizing), EC 5.5.1.4
   beta-D-Glucose 6-phosphate <=> Inositol 3-phosphate  (cytosol)
   Genes: CP092641_1_4261

5. 1-Phosphatidyl-1D-myo-inositol 3-phosphate 3-phosphohydrolase, EC 3.1.3.64
   H2O + 1-Phosphatidyl-1D-myo-inositol 3-phosphate => H+ + Phosphate + 1-Phosphatidyl-myo-inositol  (cytosol)
   Genes: CP092641_1_4260
   KEGG R03363; MetaNetX MNXR102705

6. 1-Phosphatidyl-1D-myo-inositol 3,4-bisphosphate 3-phosphohydrolase, EC 3.1.3.64
   H2O + 1-Phosphatidyl-1D-myo-inositol 3,4-bisphosphate => H+ + Phosphate + Phosphatidylinositol 4-phosphate  (cytosol)
   Genes: CP092641_1_4260

7. myo-Inositol Synthesis, EC 5.5.1.4
   H2O + D-glucose-6-phosphate => Phosphate + L-Inositol  (cytosol)
   Genes: CP092641_1_4261

Subsystem: phosphatidylinositol biosynthesis I (bacteria)